Path2Models BMID000000141314: Fatty acid biosynthesis
Organism: Vibrio cholerae serotype O1 (strain M66-2)
29 reactions and 15 genes.
The model assigns no subsystems; reactions are grouped by the KEGG pathway of their KEGG reaction, so a group may be only a fragment of its pathway. Arrows are two-way because the pipeline did not curate directions.

1. R07764, EC 4.2.1.134
   H2O + (2E)-Octadecenoyl-[acp] <=> 3-Hydroxyoctadecanoyl-[acp]  (intracellular)
   Genes: VCM66_2172

2. R07763, EC 1.1.1.100
   H(+) + 3-Oxostearoyl-[acp] + NADPH <=> 3-Hydroxyoctadecanoyl-[acp] + NADP(+)  (intracellular)
   Genes: VCM66_1945

3. (3R)-3-Hydroxypalmitoyl-[acyl-carrier-protein]:NADP+ oxidoreductase, EC 1.1.1.100, 2.3.1.85, 2.3.1.86
   H(+) + 3-oxopalmitoyl-[acyl-carrier protein] + NADPH <=> (3R)-3-Hydroxypalmitoyl-[acyl-carrier protein] + NADP(+)  (intracellular)
   Genes: VCM66_1945

4. (3R)-3-Hydroxypalmitoyl-[acyl-carrier-protein] hydro-lyase, EC 2.3.1.85, 2.3.1.86, 4.2.1.59, 4.2.1.61
   H2O + trans-Hexadec-2-enoyl-[acp] <=> (3R)-3-Hydroxypalmitoyl-[acyl-carrier protein]  (intracellular)
   Genes: VCM66_1426 or VCM66_2172

5. (3R)-3-Hydroxytetradecanoyl-[acyl-carrier-protein]:NADP+ oxidoreductase, EC 1.1.1.100, 2.3.1.85, 2.3.1.86
   H(+) + 3-Oxotetradecanoyl-[acp] + NADPH <=> (3R)-3-Hydroxytetradecanoyl-[acyl-carrier protein] + NADP(+)  (intracellular)
   Genes: VCM66_1945

6. (3R)-3-Hydroxypalmitoyl-[acyl-carrier-protein] hydro-lyase, EC 2.3.1.85, 2.3.1.86, 4.2.1.59, 4.2.1.61
   H2O + trans-Tetradec-2-enoyl-[acp] <=> (3R)-3-Hydroxytetradecanoyl-[acyl-carrier protein]  (intracellular)
   Genes: VCM66_1426 or VCM66_2172

7. (3R)-3-Hydroxydodecanoyl-[acyl-carrier-protein]:NADP+ oxidoreductase, EC 1.1.1.100, 2.3.1.85, 2.3.1.86
   H(+) + 3-Oxododecanoyl-[acp] + NADPH <=> (R)-3-Hydroxydodecanoyl-[acp] + NADP(+)  (intracellular)
   Genes: VCM66_1945

8. (3R)-3-Hydroxybutanoyl-[acyl-carrier-protein] hydro-lyase, EC 2.3.1.85, 2.3.1.86, 4.2.1.58, 4.2.1.59, 4.2.1.60, 4.2.1.61
   H2O + trans-Dodec-2-enoyl-[acp] <=> (R)-3-Hydroxydodecanoyl-[acp]  (intracellular)
   Genes: VCM66_1426 or VCM66_2172

9. (3R)-3-Hydroxydecanoyl-[acyl-carrier-protein]:NADP+ oxidoreductase, EC 1.1.1.100, 2.3.1.85, 2.3.1.86
   H(+) + 3-Oxodecanoyl-[acp] + NADPH <=> (3R)-3-Hydroxydecanoyl-[acyl-carrier protein] + NADP(+)  (intracellular)
   Genes: VCM66_1945

10. (3R)-3-Hydroxybutanoyl-[acyl-carrier-protein] hydro-lyase, EC 2.3.1.85, 2.3.1.86, 4.2.1.58, 4.2.1.59, 4.2.1.60, 4.2.1.61
   H2O + trans-Dec-2-enoyl-[acp] <=> (3R)-3-Hydroxydecanoyl-[acyl-carrier protein]  (intracellular)
   Genes: VCM66_1426 or VCM66_2172

11. (3R)-3-Hydroxyoctanoyl-[acyl-carrier-protein]:NADP+ oxidoreductase, EC 1.1.1.100, 2.3.1.85, 2.3.1.86
   H(+) + 3-Oxooctanoyl-[acp] + NADPH <=> (3R)-3-Hydroxyoctanoyl-[acyl-carrier protein] + NADP(+)  (intracellular)
   Genes: VCM66_1945

12. (3R)-3-Hydroxybutanoyl-[acyl-carrier-protein] hydro-lyase, EC 2.3.1.85, 2.3.1.86, 4.2.1.58, 4.2.1.59, 4.2.1.61
   H2O + trans-Oct-2-enoyl-[acp] <=> (3R)-3-Hydroxyoctanoyl-[acyl-carrier protein]  (intracellular)
   Genes: VCM66_1426 or VCM66_2172

13. (3R)-3-Hydroxyhexanoyl-[acyl-carrier-protein]:NADP+ oxidoreductase, EC 1.1.1.100, 2.3.1.85, 2.3.1.86
   H(+) + 3-Oxohexanoyl-[acp] + NADPH <=> (R)-3-Hydroxyhexanoyl-[acp] + NADP(+)  (intracellular)
   Genes: VCM66_1945

14. (3R)-3-Hydroxybutanoyl-[acyl-carrier-protein] hydro-lyase, EC 2.3.1.85, 2.3.1.86, 4.2.1.58, 4.2.1.59
   H2O + trans-Hex-2-enoyl-[acp] <=> (R)-3-Hydroxyhexanoyl-[acp]  (intracellular)
   Genes: VCM66_1426 or VCM66_2172

15. (3R)-3-Hydroxybutanoyl-[acyl-carrier protein]:NADP+ oxidoreductase, EC 1.1.1.100, 2.3.1.85, 2.3.1.86
   H(+) + acetoacetyl-[acyl-carrier protein] + NADPH <=> NADP(+) + (3R)-3-Hydroxybutanoyl-[acyl-carrier protein]  (intracellular)
   Genes: VCM66_1945

16. (3R)-3-Hydroxybutanoyl-[acyl-carrier-protein] hydro-lyase, EC 4.2.1.58, 4.2.1.59
   H2O + But-2-enoyl-[acyl-carrier protein] <=> (3R)-3-Hydroxybutanoyl-[acyl-carrier protein]  (intracellular)
   Genes: VCM66_1426 or VCM66_2172

17. acetyl-CoA:[acyl-carrier-protein] S-acetyltransferase, EC 2.3.1.179, 2.3.1.180, 2.3.1.38, 2.3.1.41, 2.3.1.85, 2.3.1.86
   CoA + acetyl-[acyl-carrier protein] <=> acetyl-CoA(4-) + holo-[acyl-carrier protein]  (intracellular)
   Genes: VCM66_1947 or VCM66_A0710

18. R07762, EC 2.3.1.179, 2.3.1.199, 2.3.1.41
   CO(2) + 3-Oxostearoyl-[acp] + holo-[acyl-carrier protein] <=> carboxyacetyl-[acyl-carrier protein] + palmitoyl-[acyl-carrier protein]  (intracellular)
   Genes: VCM66_1943 or VCM66_2032

19. Acyl-[acyl-carrier-protein]:malonyl-[acyl-carrier-protein] C-acyltransferase (decarboxylating), EC 2.3.1.179, 2.3.1.180, 2.3.1.41, 2.3.1.85, 2.3.1.86
   acetyl-[acyl-carrier protein] + carboxyacetyl-[acyl-carrier protein] <=> acetoacetyl-[acyl-carrier protein] + CO(2) + holo-[acyl-carrier protein]  (intracellular)
   Genes: VCM66_1947 or VCM66_A0710 or VCM66_2032 or VCM66_1943

20. Tetradecanoyl-[acyl-carrier protein]:malonyl-[acyl-carrier-protein] C-acyltransferase (decarboxylating), EC 2.3.1.179, 2.3.1.180, 2.3.1.41, 2.3.1.85, 2.3.1.86
   CO(2) + 3-oxopalmitoyl-[acyl-carrier protein] + holo-[acyl-carrier protein] <=> carboxyacetyl-[acyl-carrier protein] + myristoyl-[acyl-carrier protein]  (intracellular)
   Genes: VCM66_1943 or VCM66_2032

21. dodecanoyl-[acyl-carrier-protein]:malonyl-[acyl-carrier-protein] C-acyltransferase (decarboxylating), EC 2.3.1.179, 2.3.1.180, 2.3.1.41, 2.3.1.85, 2.3.1.86
   CO(2) + 3-Oxotetradecanoyl-[acp] + holo-[acyl-carrier protein] <=> carboxyacetyl-[acyl-carrier protein] + a dodecanoyl-[acp]  (intracellular)
   Genes: VCM66_1943 or VCM66_2032

22. Dodecanoyl-[acyl-carrier-protein] hydrolase, EC 3.1.2.14, 3.1.2.21
   H2O + a dodecanoyl-[acp] <=> H(+) + laurate + holo-[acyl-carrier protein]  (intracellular)

23. Decanoyl-[acyl-carrier protein]:malonyl-[acyl-carrier-protein] C-acyltransferase (decarboxylating), EC 2.3.1.179, 2.3.1.180, 2.3.1.41, 2.3.1.85, 2.3.1.86
   CO(2) + 3-Oxododecanoyl-[acp] + holo-[acyl-carrier protein] <=> decanoyl-[acyl-carrier protein] + carboxyacetyl-[acyl-carrier protein]  (intracellular)
   Genes: VCM66_1943 or VCM66_2032

24. Octanoyl-[acyl-carrier protein]:malonyl-[acyl-carrier-protein] C-acyltransferase (decarboxylating), EC 2.3.1.179, 2.3.1.180, 2.3.1.41, 2.3.1.85, 2.3.1.86
   CO(2) + 3-Oxodecanoyl-[acp] + holo-[acyl-carrier protein] <=> carboxyacetyl-[acyl-carrier protein] + octanoyl-[acyl-carrier protein]  (intracellular)
   Genes: VCM66_1943 or VCM66_2032

25. hexanoyl-[acyl-carrier protein]:malonyl-[acyl-carrier-protein] C-acyltransferase (decarboxylating), EC 2.3.1.179, 2.3.1.180, 2.3.1.41, 2.3.1.85, 2.3.1.86
   CO(2) + 3-Oxooctanoyl-[acp] + holo-[acyl-carrier protein] <=> carboxyacetyl-[acyl-carrier protein] + Hexanoyl-[acp]  (intracellular)
   Genes: VCM66_1943 or VCM66_2032

26. butyryl-[acyl-carrier protein]:malonyl-[acyl-carrier-protein] C-acyltransferase (decarboxylating), EC 2.3.1.179, 2.3.1.180, 2.3.1.41, 2.3.1.85, 2.3.1.86
   CO(2) + 3-Oxohexanoyl-[acp] + holo-[acyl-carrier protein] <=> carboxyacetyl-[acyl-carrier protein] + Butyryl-[acp]  (intracellular)
   Genes: VCM66_1943 or VCM66_2032

27. Malonyl-CoA:[acyl-carrier-protein] S-malonyltransferase, EC 2.3.1.0, 2.3.1.39, 2.3.1.85, 2.3.1.86
   CoA + carboxyacetyl-[acyl-carrier protein] <=> malonyl-CoA(5-) + holo-[acyl-carrier protein]  (intracellular)
   Genes: VCM66_1946

28. Acetyl-CoA:carbon-dioxide ligase (ADP-forming), EC 6.4.1.2
   H(+) + malonyl-CoA(5-) + ADP + phosphate <=> acetyl-CoA(4-) + ATP + bicarbonate  (intracellular)
   Genes: VCM66_0280 or VCM66_0281 or VCM66_0956 or VCM66_2167

29. Palmitate:CoA ligase (AMP-forming), EC 6.2.1.12, 6.2.1.3
   diphosphate(3-) + AMP + palmitoyl-CoA <=> palmitate + CoA + ATP  (intracellular)
   Genes: VCM66_1909 or VCM66_2406 or MetaCyc_GJAW_3834_MONOMER